One subsystem of Path2Models BMID000000140715, a genome-scale metabolic model of Mobiluncus curtisii (strain ATCC 43063 / DSM 2711 / V125): 16 reactions and 22 genes.
The model assigns no subsystems; reactions are grouped by the KEGG pathway of their KEGG reaction, so a group may be only a fragment of its pathway. Arrows are two-way because the pipeline did not curate directions.

1. UDP-N-acetylmuramoyl-L-alanyl-D-glutamyl-meso-2,6-diaminoheptanedioate:D-alanyl-D-alanine ligase(ADP-forming), EC 6.3.2.10, 6.3.2.15
   H(+) + UDP-N-acetylmuramoyl-L-alanyl-D-glutamyl-6-carboxy-L-lysyl-D-alanyl-D-alanine + ADP + phosphate ⇌ UDP-N-acetylmuramoyl-L-alanyl-D-gamma-glutamyl-meso-2,6-diaminoheptanedioate(4-) + ATP + D-alanyl-D-alanine  (intracellular)
   Genes: HMPREF0573_RS07710 or MetaCyc_GH17_1627_MONOMER
   KEGG R04617

2. D-alanine:D-alanine ligase (ADP-forming), EC 6.3.2.4
   H(+) + D-alanyl-D-alanine + ADP + phosphate ⇌ 2 D-alanine zwitterion + ATP  (intracellular)
   Genes: HMPREF0573_RS05870 or MetaCyc_GH17_1237_MONOMER
   KEGG R01150

3. UDP-N-acetylmuramoyl-L-alanyl-D-glutamyl-L-lysine:alanyl-D-alanine ligase (ADP-forming), EC 6.3.2.10
   H(+) + ADP + UDP-N-acetyl-alpha-D-muramoyl-L-alanyl-gamma-D-glutamyl-L-lysyl-D-alanyl-D-alanine + phosphate ⇌ ATP + D-alanyl-D-alanine + UDP-N-acetylmuramoyl-L-alanyl-D-gamma-glutamyl-L-lysine(3-)  (intracellular)
   Genes: HMPREF0573_RS07710
   KEGG R04573

4. UDP-N-acetylmuramoyl-L-alanyl-D-glutamate:L-lysine gamma-ligase (ADP-forming), EC 6.3.2.7
   H(+) + ADP + UDP-N-acetylmuramoyl-L-alanyl-D-gamma-glutamyl-L-lysine(3-) + phosphate ⇌ ATP + L-lysinium(1+) + UDP-N-acetylmuramoyl-L-alanyl-D-glutamate(4-)  (intracellular)
   Genes: MetaCyc_GH17_1626_MONOMER
   KEGG R02786

5. UDP-N-acetylmuramoyl-L-alanyl-D-glutamate:(L)-meso-2,6-diaminoheptanedioate gamma-ligase (ADP-forming), EC 6.3.2.13
   H(+) + UDP-N-acetylmuramoyl-L-alanyl-D-gamma-glutamyl-meso-2,6-diaminoheptanedioate(4-) + ADP + phosphate ⇌ ATP + meso-2,6-diaminopimelic acid dizwitterion + UDP-N-acetylmuramoyl-L-alanyl-D-glutamate(4-)  (intracellular)
   Genes: HMPREF0573_RS07705 or MetaCyc_GH17_1626_MONOMER
   KEGG R02788

6. UDP-N-acetylmuramoyl-L-alanine:D-glutamate ligase(ADP-forming), EC 6.3.2.9
   H(+) + ADP + phosphate + UDP-N-acetylmuramoyl-L-alanyl-D-glutamate(4-) ⇌ UDP-N-acetylmuramoyl-L-alaninate(3-) + ATP + D-glutamate  (intracellular)
   Genes: murD or MetaCyc_GH17_519_MONOMER or MetaCyc_GH17_1629_MONOMER
   KEGG R02783

7. UDP-N-acetylmuramate:L-alanine ligase (ADP-forming), EC 6.3.2.8
   H(+) + UDP-N-acetylmuramoyl-L-alaninate(3-) + ADP + phosphate ⇌ ATP + L-alanine zwitterion + UDP-N-acetyl-alpha-D-muramate  (intracellular)
   Genes: murC or MetaCyc_GH17_1632_MONOMER
   KEGG R03193

8. UDP-N-acetylmuramate:NADP+ oxidoreductase, EC 1.1.1.158
   H(+) + NADH(2-) + UDP-N-acetyl-3-O-(1-carboxylatovinyl)-alpha-D-glucosamine ⇌ UDP-N-acetyl-alpha-D-muramate + NAD(+)  (intracellular)
   Genes: HMPREF0573_RS04975
   KEGG R03191

9. UDP-N-acetylmuramate:NADP+ oxidoreductase, EC 1.1.1.158
   H(+) + UDP-N-acetyl-3-O-(1-carboxylatovinyl)-alpha-D-glucosamine + NADPH ⇌ NADP(+) + UDP-N-acetyl-alpha-D-muramate  (intracellular)
   Genes: HMPREF0573_RS04975 or MetaCyc_GH17_1047_MONOMER
   KEGG R03192

10. undecaprenyl-diphosphate phosphohydrolase, EC 3.6.1.27
   H2O + Undecaprenyl diphosphate ⇌ H(+) + ditrans,octacis-undecaprenyl phosphate + phosphate  (intracellular)
   Genes: HMPREF0573_RS02350 or MetaCyc_GH17_494_MONOMER
   KEGG R05627

11. UDPMurAc(oyl-L-Ala-D-gamma-Glu-L-Lys-D-Ala-D-Ala):undecaprenyl-phosphate phospho-N-acetylmuramoyl-pentapeptide-transferase, EC 2.7.8.13
   undecaprenyldiphosphonato-N-acetylmuramoyl-L-alanyl-D-gamma-glutamyl-L-lysyl-D-alanyl-D-alanine + UMP(2-) ⇌ UDP-N-acetyl-alpha-D-muramoyl-L-alanyl-gamma-D-glutamyl-L-lysyl-D-alanyl-D-alanine + ditrans,octacis-undecaprenyl phosphate  (intracellular)
   Genes: mraY
   KEGG R05629

12. UDP-N-acetylmuramoyl-L-alanyl-gamma-D-glutamyl-meso-2,6-diaminopimeloyl-D-alanyl-D-alanine:undecaprenyl-phosphate phospho-N-acetylmuramoyl-pentapeptide-transferase, EC 2.7.8.13
   UDP-N-acetylmuramoyl-L-alanyl-D-glutamyl-6-carboxy-L-lysyl-D-alanyl-D-alanine + ditrans,octacis-undecaprenyl phosphate ⇌ N-acetylmuramoyl-L-alanyl-D-glutamyl-meso-2,6-diaminopimelyl-D-alanyl-D-alanine-diphosphoundecaprenol + UMP(2-)  (intracellular)
   Genes: mraY or MetaCyc_GH17_1628_MONOMER
   KEGG R05630

13. UDP-N-acetyl-D-glucosamine:undecaprenyl-diphospho-N-acetylmuramoyl-L-alanyl-gamma-D-glutamyl-meso-2,6-diaminopimeloyl-D-alanyl-D-alanine 4-beta-N-acetylglucosaminlytransferase, EC 2.4.1.227
   H(+) + N-acetylmuramoyl-L-alanyl-D-glutamyl-meso-2,6-diaminopimelyl-D-alanyl-D-alanine-diphosphoundecaprenyl-N-acetylglucosamine + UDP ⇌ N-acetylmuramoyl-L-alanyl-D-glutamyl-meso-2,6-diaminopimelyl-D-alanyl-D-alanine-diphosphoundecaprenol + UDP-N-acetyl-alpha-D-glucosamine(2-)  (intracellular)
   Genes: HMPREF0573_RS07730 or MetaCyc_GH17_1631_MONOMER
   KEGG R05032, R06174

14. Phosphoenolpyruvate:UDP-N-acetyl-D-glucosamine 1-carboxyvinyl-transferase, EC 2.5.1.7
   UDP-N-acetyl-alpha-D-glucosamine(2-) + phosphoenolpyruvate ⇌ UDP-N-acetyl-3-O-(1-carboxylatovinyl)-alpha-D-glucosamine + phosphate  (intracellular)
   Genes: murA or MetaCyc_GH17_1234_MONOMER
   KEGG R00660

15. UDP-N-acetyl-D-glucosamine:N-acetyl-alpha-D-muramyl(oyl-L-Ala-gamma-D-Glu-L-Lys-D-Ala-D-Ala)-diphosphoundecaprenol 4-beta-N-acetylglucosaminlytransferase, EC 2.4.1.227
   H(+) + undecaprenyldiphosphonato-N-acetyl-(N-acetylglucosaminyl)muramoyl-L-alanyl-gamma-D-glutamyl-L-lysyl-D-alanyl-D-alanine + UDP ⇌ undecaprenyldiphosphonato-N-acetylmuramoyl-L-alanyl-D-gamma-glutamyl-L-lysyl-D-alanyl-D-alanine + UDP-N-acetyl-alpha-D-glucosamine(2-)  (intracellular)
   Genes: HMPREF0573_RS07730 or MetaCyc_GH17_1631_MONOMER
   KEGG R05662, R06173

16. [poly-N-acetyl-D-glucosaminyl-(1->4)-(N-acetyl-D-muramoylpentapeptide)]-diphosphoundecaprenol:[N-acetyl-D-glucosaminyl-(1->4)-N-acetyl-D-muramoylpentapeptide]-diphosphoundecaprenol polysaccharidetransferase, EC 2.4.1.129
   [GlcNAc-(1->4)-Mur2Ac(oyl-L-Ala-g-D-Glu-A2pm-D-Ala-D-Ala)]n-diphosphoundecaprenol + Undecaprenyl diphosphate ⇌ [GlcNAc-(1->4)-Mur2Ac(oyl-L-Ala-g-D-Glu-A2pm-D-Ala-D-Ala)]n-diphosphoundecaprenol + N-acetylmuramoyl-L-alanyl-D-glutamyl-meso-2,6-diaminopimelyl-D-alanyl-D-alanine-diphosphoundecaprenyl-N-acetylglucosamine  (intracellular)
   Genes: HMPREF0573_RS03200
   KEGG R04519, R06177

Genes: HMPREF0573_RS07710, MetaCyc_GH17_1627_MONOMER, HMPREF0573_RS07705, MetaCyc_GH17_1626_MONOMER, murC, MetaCyc_GH17_1632_MONOMER, murD, MetaCyc_GH17_519_MONOMER, MetaCyc_GH17_1629_MONOMER, HMPREF0573_RS05870, MetaCyc_GH17_1237_MONOMER, murA, MetaCyc_GH17_1234_MONOMER, HMPREF0573_RS04975, MetaCyc_GH17_1047_MONOMER, HMPREF0573_RS02350, MetaCyc_GH17_494_MONOMER, HMPREF0573_RS07730, MetaCyc_GH17_1631_MONOMER, mraY, MetaCyc_GH17_1628_MONOMER, HMPREF0573_RS03200

Subsystem: Peptidoglycan biosynthesis